Model Exported from COBRA Toolbox (emilpaulitz/PCM): Alanine, aspartate and glutamate metabolism
Organism: an organism or community that the file does not name
39 reactions and 17 genes.

1. N6-(1,2-dicarboxyethyl)AMP AMP-lyase (fumarate-forming) (R01083_EXP_1), EC 4.3.2.2
   adenylo-succinate + 1.82533 prot_G00347 -> Adenosine 5-monophosphate + Fumarate  (chloroplast)
   Genes: ATCol_0_1G40840

2. 2-(Nomega-L-arginino)succinate arginine-lyase (fumarate-forming) (reversible) (R01086_REV), EC 4.3.2.1
   L-Arginine + 2 H+, proton + Fumarate + 0.00456598 prot_G01394 -> N-(L-Arginino)succinate  (chloroplast)
   Genes: ATCol_0_5G18740

3. 2-(Nomega-L-arginino)succinate arginine-lyase (fumarate-forming) (R01086), EC 4.3.2.1
   N-(L-Arginino)succinate + 0.00456598 prot_G01394 -> L-Arginine + 2 H+, proton + Fumarate  (chloroplast)
   Genes: ATCol_0_5G18740

4. L-glutamate:NAD+ oxidoreductase (transaminating) (R00093), EC 1.4.1.14
   NADH + alpha-Ketoglutarate, 2-Oxoglutarate + Glutamine + H+, proton + 0.801452 prot_G01324 -> 2 Glutamate + NAD+  (chloroplast)
   Genes: ATCol_0_5G51060

5. L-glutamate:NAD+ oxidoreductase (deaminating) (R00243), EC 1.4.1.14, 1.4.1.2, 1.4.1.3
   H2O, water + Glutamate + NAD+ + 0.414779 prot_Q9LV03 -> NADH + alpha-Ketoglutarate, 2-Oxoglutarate + H+, proton + Ammonia  (chloroplast)
   Genes: At5g53460
   Note: Imported from aragem model, gpr from Uniprot

6. L-glutamate:NADP+ oxidoreductase (transaminating) (R00114), EC 1.4.1.13
   NADPH + alpha-Ketoglutarate, 2-Oxoglutarate + Glutamine + H+, proton + 1.33894 prot_G01324 -> NADP+ + 2 Glutamate  (chloroplast)
   Genes: ATCol_0_5G51060

7. L-glutamate:NADP+ oxidoreductase (deaminating) (R00248), EC 1.4.1.13, 1.4.1.3, 1.4.1.4
   H2O, water + NADP+ + Glutamate + 0.448643 prot_standard -> NADPH + alpha-Ketoglutarate, 2-Oxoglutarate + H+, proton + Ammonia  (chloroplast)
   Note: Imported from aragem model, gpr from Uniprot

8. L-glutamate:NAD+ oxidoreductase (deaminating) (reversible) (R00243_REV), EC 1.4.1.14, 1.4.1.2, 1.4.1.3
   NADH + alpha-Ketoglutarate, 2-Oxoglutarate + H+, proton + Ammonia + 0.168154 prot_Q9LV03 -> H2O, water + Glutamate + NAD+  (chloroplast)
   Genes: At5g53460
   Note: Imported from aragem model, gpr from Uniprot

9. carbon-dioxide:ammonia ligase (ADP-forming,carbamate-phosphorylating) (R00149), EC 6.3.4.16
   H2O, water + 2 Adenosine 5-triphosphate + CO2, carbon dioxide + Ammonia + 6.30003 prot_Q42601 -> 2 Adenosine 5-diphosphate + Orthophosphate + 3 H+, proton + Carbamoyl phosphate  (chloroplast)
   Genes: At1g29900
   Note: Imported from aragem model, gpr from Uniprot

10. L-glutamate:NADP+ oxidoreductase (deaminating) (reversible) (R00248_REV), EC 1.4.1.13, 1.4.1.3, 1.4.1.4
   NADPH + alpha-Ketoglutarate, 2-Oxoglutarate + H+, proton + Ammonia + 0.448643 prot_standard -> H2O, water + NADP+ + Glutamate  (chloroplast)
   Note: Imported from aragem model, gpr from Uniprot

11. L-glutamine amidohydrolase (R00256_EXP_1), EC 1.4.7.1, 2.6.1.85, 6.3.4.2, 6.3.5.5
   H2O, water + Glutamine + 2.9523 prot_G00433 -> Glutamate + Ammonia  (chloroplast)
   Genes: ATCol_0_2G33890

12. L-glutamate 1-carboxy-lyase (4-aminobutanoate-forming) (R00261), EC 4.1.1.15
   Glutamate + H+, proton + 0.448643 prot_standard -> 4-Aminobutanoate + CO2, carbon dioxide  (chloroplast)
   Note: Evidence and GPR from Uniprot or BRENDA

13. 4-aminobutanoate:2-oxoglutarate aminotransferase (R01648), EC 2.6.1.19
   alpha-Ketoglutarate, 2-Oxoglutarate + H+, proton + 4-Aminobutanoate + 0.448643 prot_standard -> Glutamate + Succinate semialdehyde  (chloroplast)
   Note: Evidence and GPR from Uniprot or BRENDA

14. L-Aspartate:2-oxoglutarate aminotransferase (reversible) (R00355_REV_EXP_1), EC 2.6.1.1
   Glutamate + Oxaloacetate + 0.0205236 prot_G00558 -> alpha-Ketoglutarate, 2-Oxoglutarate + Aspartate  (chloroplast)
   Genes: ATCol_0_2G27900

15. L-Aspartate:2-oxoglutarate aminotransferase (R00355_EXP_1), EC 2.6.1.1
   alpha-Ketoglutarate, 2-Oxoglutarate + Aspartate + 0.0205236 prot_G00558 -> Glutamate + Oxaloacetate  (chloroplast)
   Genes: ATCol_0_2G27900

16. L-Aspartate:2-oxoglutarate aminotransferase (reversible) (R00355_REV_EXP_2), EC 2.6.1.1
   Glutamate + Oxaloacetate + 0.0206248 prot_G00946 -> alpha-Ketoglutarate, 2-Oxoglutarate + Aspartate  (chloroplast)
   Genes: ATCol_0_4G43050

17. L-Aspartate:2-oxoglutarate aminotransferase (R00355_EXP_2), EC 2.6.1.1
   alpha-Ketoglutarate, 2-Oxoglutarate + Aspartate + 0.0206248 prot_G00946 -> Glutamate + Oxaloacetate  (chloroplast)
   Genes: ATCol_0_4G43050

18. 5-phosphoribosylamine:diphosphate phospho-alpha-D-ribosyltransferase (glutamate-amidating) (R01072_EXP_1), EC 2.4.2.14
   Diphosphate, Pyrophosphate + Glutamate + 5-phospho-beta-D-ribosylaminium + 0.00689183 prot_G00557 -> H2O, water + Glutamine + 5-Phosphoribosyl 1-pyrophosphate  (chloroplast)
   Genes: ATCol_0_2G22740

19. L-glutamine amidohydrolase (R00256_EXP_2), EC 1.4.7.1, 2.6.1.85, 6.3.4.2, 6.3.5.5
   H2O, water + Glutamine + 5.08546 prot_G00424 -> Glutamate + Ammonia  (chloroplast)
   Genes: ATCol_0_2G45610

20. 5-phosphoribosylamine:diphosphate phospho-alpha-D-ribosyltransferase (glutamate-amidating) (R01072_EXP_2), EC 2.4.2.14
   Diphosphate, Pyrophosphate + Glutamate + 5-phospho-beta-D-ribosylaminium + 0.00679554 prot_G01054 -> H2O, water + Glutamine + 5-Phosphoribosyl 1-pyrophosphate  (chloroplast)
   Genes: ATCol_0_4G45800

21. L-glutamine amidohydrolase (R00256_EXP_3), EC 1.4.7.1, 2.6.1.85, 6.3.4.2, 6.3.5.5
   H2O, water + Glutamine + 5.05549 prot_G01482 -> Glutamate + Ammonia  (chloroplast)
   Genes: ATCol_0_5G12860

22. 5-phosphoribosylamine:diphosphate phospho-alpha-D-ribosyltransferase (glutamate-amidating) (R01072_EXP_3), EC 2.4.2.14
   Diphosphate, Pyrophosphate + Glutamate + 5-phospho-beta-D-ribosylaminium + 0.00646621 prot_G01146 -> H2O, water + Glutamine + 5-Phosphoribosyl 1-pyrophosphate  (chloroplast)
   Genes: ATCol_0_4G49700

23. L-glutamine amidohydrolase (R00256_EXP_4), EC 1.4.7.1, 2.6.1.85, 6.3.4.2, 6.3.5.5
   H2O, water + Glutamine + 6.92613 prot_G01324 -> Glutamate + Ammonia  (chloroplast)
   Genes: ATCol_0_5G51060

24. 4-aminobutanoate:2-oxoglutarate aminotransferase (reversible) (R01648_REV), EC 2.6.1.19
   Glutamate + Succinate semialdehyde + 0.448643 prot_standard -> alpha-Ketoglutarate, 2-Oxoglutarate + H+, proton + 4-Aminobutanoate  (chloroplast)
   Note: Evidence and GPR from Uniprot or BRENDA

25. 2-oxoglutaramate amidohydrolase (R00269), EC 3.5.1.111, 3.5.1.3
   H2O, water + 2-Oxoglutaramate + 0.0577463 prot_Q8RUF8 -> alpha-Ketoglutarate, 2-Oxoglutarate + H+, proton + Ammonia  (chloroplast)
   Genes: At5g12040
   Note: Imported from aragem model, gpr from Uniprot

26. 2-oxosuccinamate amidohydrolase (R00348), EC 3.5.1.3
   H2O, water + 2-Oxosuccinamate + 9.74155 prot_Q8RUF8 -> Oxaloacetate + H+, proton + Ammonia  (chloroplast)
   Genes: At5g12040
   Note: Imported from aragem model, gpr from Uniprot

27. Asp aminotransferase (R00400_EXP_1), EC 2.6.1.12
   Oxaloacetate + L-Alanine + 0.0917267 prot_G00558 -> Pyruvate + Aspartate  (chloroplast)
   Genes: ATCol_0_2G27900

28. Asp aminotransferase (reversible) (R00400_REV_EXP_1), EC 2.6.1.12
   Pyruvate + Aspartate + 0.16866 prot_G00558 -> Oxaloacetate + L-Alanine  (chloroplast)
   Genes: ATCol_0_2G27900

29. Asp aminotransferase (R00400_EXP_2), EC 2.6.1.12
   Oxaloacetate + L-Alanine + 0.00607673 prot_G00946 -> Pyruvate + Aspartate  (chloroplast)
   Genes: ATCol_0_4G43050

30. Asp aminotransferase (reversible) (R00400_REV_EXP_2), EC 2.6.1.12
   Pyruvate + Aspartate + 0.0139394 prot_G00946 -> Oxaloacetate + L-Alanine  (chloroplast)
   Genes: ATCol_0_4G43050

31. L-Aspartic acid:oxygen oxidoreductase (deaminating) (R00357), EC 1.4.3.16
   H2O, water + O2, oxygen + Aspartate + 1.56284 prot_G01271 -> Hydrogen peroxide + Oxaloacetate + Ammonia  (chloroplast)
   Genes: ATCol_0_5G22020

32. L-aspartate:L-glutamine amido-ligase (AMP-forming) (R00578), EC 6.3.5.4
   H2O, water + Adenosine 5-triphosphate + Aspartate + Glutamine + 0.448643 prot_standard -> Adenosine 5-monophosphate + Diphosphate, Pyrophosphate + Glutamate + H+, proton + L-Asparagine  (chloroplast)

33. L-asparagine amidohydrolase (R00485), EC 3.5.1.1, 3.5.1.38, 3.5.5.4
   H2O, water + L-Asparagine + 0.448643 prot_standard -> Aspartate + Ammonia  (chloroplast)
   Note: Evidence and GPR from Uniprot or BRENDA

34. L-Citrulline:L-aspartate ligase (AMP-forming) (R01954), EC 6.3.4.5
   Adenosine 5-triphosphate + Aspartate + L-Citrulline + 0.723137 prot_G01112 -> Adenosine 5-monophosphate + Diphosphate, Pyrophosphate + N-(L-Arginino)succinate  (chloroplast)
   Genes: ATCol_0_4G36200

35. succinate-semialdehyde:NAD+ oxidoreductase (R00713), EC 1.2.1.16, 1.2.1.24
   H2O, water + Succinate semialdehyde + NAD+ + 0.448643 prot_standard -> NADH + Succinate + H+, proton  (chloroplast)
   Note: Evidence and GPR from Uniprot or BRENDA

36. 5-phosphoribosylamine:diphosphate phospho-alpha-D-ribosyltransferase (glutamate-amidating) (reversible) (R01072_REV_EXP_1), EC 2.4.2.14
   H2O, water + Glutamine + 5-Phosphoribosyl 1-pyrophosphate + 0.00689183 prot_G00557 -> Diphosphate, Pyrophosphate + Glutamate + 5-phospho-beta-D-ribosylaminium  (chloroplast)
   Genes: ATCol_0_2G22740

37. 5-phosphoribosylamine:diphosphate phospho-alpha-D-ribosyltransferase (glutamate-amidating) (reversible) (R01072_REV_EXP_2), EC 2.4.2.14
   H2O, water + Glutamine + 5-Phosphoribosyl 1-pyrophosphate + 0.00679554 prot_G01054 -> Diphosphate, Pyrophosphate + Glutamate + 5-phospho-beta-D-ribosylaminium  (chloroplast)
   Genes: ATCol_0_4G45800

38. 5-phosphoribosylamine:diphosphate phospho-alpha-D-ribosyltransferase (glutamate-amidating) (reversible) (R01072_REV_EXP_3), EC 2.4.2.14
   H2O, water + Glutamine + 5-Phosphoribosyl 1-pyrophosphate + 0.00646621 prot_G01146 -> Diphosphate, Pyrophosphate + Glutamate + 5-phospho-beta-D-ribosylaminium  (chloroplast)
   Genes: ATCol_0_4G49700

39. N6-(1,2-dicarboxyethyl)AMP AMP-lyase (fumarate-forming) (R01083_EXP_2), EC 4.3.2.2
   adenylo-succinate + 1.85419 prot_G00959 -> Adenosine 5-monophosphate + Fumarate  (chloroplast)
   Genes: ATCol_0_4G30020